pyruvate fermentation to hexanol (engineered) in [Ruminococcus] lactaris ATCC 29176
Subsystem of Generated by homology with MetaCyc database (JunGeng/Microbiota-D3), a genome-scale metabolic model of [Ruminococcus] lactaris ATCC 29176. It holds 3 reactions and 2 genes.

reaction | equation | compartment | EC | gene rule | PMID
hexanal dehydrogenase | hexanoyl-CoA + NADH-P-OR-NOP + H+ → CoA + 1-hexanal + NAD(P)+ | system | - | adhE | 21707101
hexanol dehydrogenase | 1-hexanal + NADH + H+ → 1-hexanol + NAD+ | system | - | adhE | -
pyruvate synthase;pyruvate:ferredoxin oxidoreductase;pyruvate ferredoxin oxidoreductase;pyruvate-ferredoxin oxidoreductase | CoA + 2 Oxidized-ferredoxins + pyruvate ⇌ acetyl-CoA + CO2 + H+ + 2 Reduced-ferredoxins | system | 1.2.7.1 | nifJ | -

Genes: adhE, nifJ